iCN718 strain model 470.3349, a genome-scale metabolic model of Acinetobacter baumannii strain 470.3349: subsystems with one or two reactions

1. UDPglucose 6-dehydrogenase, EC 1.1.1.22
   H2O + 2 NAD+ + UDPglucose <-> 3 H+ + 2 NADH + UDP-D-glucuronate  (cytosol)
   Genes: ABAYE3802
Subsystem: Pentose and glucuronate interconversions

1. UTP-glucose-1-phosphate uridylyltransferase (irreversible), EC 2.7.7.64, 2.7.7.9
   D-Glucose 1-phosphate + H+ + UTP C9H11N2O15P3 <-> Diphosphate + UDPglucose  (cytosol)
   Genes: ABAYE3803
2. UDPglucose 4-epimerase, EC 5.1.3.2
   UDPglucose <-> UDPgalactose  (cytosol)
   Genes: ABAYE1562
Subsystem: Galactose metabolism

1. Aldehyde dehydrogenase  D Glucuronolactone  NADH, EC 1.2.1.3
   D Glucurone C6H8O6 + 2 H2O + NAD+ <-> D-Glucarate + 3 H+ + NADH  (cytosol)
   Genes: ABAYE1028 or ABAYE1460 or ABAYE2333 or ABAYE2837
Subsystem: Ascorbate and aldarate metabolism

1. Methylmalonate-semialdehyde dehydrogenase (malonic semialdehyde), EC 1.2.1, 1.2.1.18, 1.2.1.27
   CoA + Malonate semialdehyde + NAD+ -> Acetyl-CoA + CO2 + NADH  (cytosol)
   Genes: ABAYE1296 or ABAYE3768
Subsystem: Inositol metabolism

1. Taurine dioxygenase, EC 1.14.11.17
   2-Oxoglutarate + O2 + Taurine C2H7NO3S -> Aminoacetaldehyde + CO2 + H+ + Sulfite + Succinate  (cytosol)
   Genes: ABAYE2209
Subsystem: Taurine and hypotaurine metabolism

1. GMNA
   D glutamine -> D-Glutamate + Ammonium  (cytosol)
   Genes: ABAYE2832 or ABAYE2188
2. Glutamate racemase, EC 5.1.1.3
   D-Glutamate <-> L-Glutamate  (cytosol)
   Genes: ABAYE0082 or ABAYE3395
Subsystem: D-Glutamine and D-glutamate metabolism

1. Alanine racemase, EC 5.1.1.1
   L-Alanine <-> D-Alanine  (cytosol)
   Genes: ABAYE1380 or ABAYE3773
2. D-alanine-D-alanine ligase (reversible), EC 6.3.2.4
   2 D-Alanine + ATP C10H12N5O13P3 -> ADP C10H12N5O10P2 + D-Alanyl-D-alanine + H+ + Phosphate  (cytosol)
   Genes: ABAYE0150
Subsystem: D-Alanine metabolism

1. Folate reductase, EC 1.5.1.3
   7,8-Dihydrofolate + NADP+ -> Folate + NADPH  (cytosol)
   Genes: ABAYE3315 or ABAYE3644
Subsystem: Coenzymes and prosthetic groups

1. ATP maintenance requirement, EC 3.6.1.15, 3.6.1.3, 3.6.1.5
   ATP C10H12N5O13P3 + H2O -> ADP C10H12N5O10P2 + H+ + Phosphate  (cytosol)
2. BIOMASS__3
   46 ATP C10H12N5O13P3 + 0.03 Cav c + 0.02 Lipids c + 0.005 Lps c + 0.027 Peptido + 0.04 Phospholipid c + 0.6 protein + 0.19 RNA c -> 46 ADP C10H12N5O10P2 + Biomass: total + 46 Phosphate  (cytosol)
Subsystem: Biomass and maintenance functions

1. Maltose transport in via proton symport
   H+ [extracellular space] + Maltose C12H22O11 [extracellular space] -> H+ [cytosol] + Maltose C12H22O11 [cytosol]
Subsystem: IMAL transport

1. D-fructose transport via PEP:Pyr PTS
   D-Fructose [extracellular space] + Phosphoenolpyruvate [cytosol] -> D-Fructose 1-phosphate [cytosol] + Pyruvate [cytosol]
Subsystem: FRU transport

1. D-glucose transport via ABC system, EC 3.6.3.17
   ATP C10H12N5O13P3 [cytosol] + D-Glucose [extracellular space] + H2O [cytosol] -> ADP C10H12N5O10P2 [cytosol] + D-Glucose [cytosol] + H+ [cytosol] + Phosphate [cytosol]
Subsystem: GLC transport

1. D gluconate transport via proton symport
   D Gluconate C6H11O7 [extracellular space] + H+ [extracellular space] -> D Gluconate C6H11O7 [cytosol] + H+ [cytosol]
Subsystem: GLUC transport

1. Maltose transport via ABC system, EC 3.6.3.19
   ATP C10H12N5O13P3 [cytosol] + H2O [cytosol] + Maltose C12H22O11 [extracellular space] -> ADP C10H12N5O10P2 [cytosol] + H+ [cytosol] + Maltose C12H22O11 [cytosol] + Phosphate [cytosol]
Subsystem: MLT transport

1. Mannitol transport via PEP:Pyr PTS
   D-Mannitol [extracellular space] + Phosphoenolpyruvate [cytosol] -> D-Mannitol 1-phosphate [cytosol] + Pyruvate [cytosol]
Subsystem: MNT transport

1. N-Acetyl-D-glucosamine transport via PEP:Pyr PTS
   N-Acetyl-D-glucosamine [extracellular space] + Phosphoenolpyruvate [cytosol] -> N-Acetyl-D-glucosamine 6-phosphate [cytosol] + Pyruvate [cytosol]
Subsystem: NAGA transport

1. Sucrose transport in via ABC transport
   ATP C10H12N5O13P3 [cytosol] + H2O [cytosol] + Sucrose C12H22O11 [extracellular space] -> ADP C10H12N5O10P2 [cytosol] + H+ [cytosol] + Phosphate [cytosol] + Sucrose C12H22O11 [cytosol]
Subsystem: SUC transport

1. Trehalose transport in via proton symporter
   H+ [extracellular space] + Trehalose [extracellular space] -> H+ [cytosol] + Trehalose [cytosol]
Subsystem: TRE transport

1. D Glycerate 2 phosphate transport inout via proton symport
   D-Glycerate 2-phosphate [extracellular space] + H+ [extracellular space] -> D-Glycerate 2-phosphate [cytosol] + H+ [cytosol]
Subsystem: 2PG transport

1. 3 Phospho D glycerate transport inout via proton symport
   3-Phospho-D-glycerate [extracellular space] + H+ [extracellular space] -> 3-Phospho-D-glycerate [cytosol] + H+ [cytosol]
Subsystem: 3PG transport

1. 2 oxoglutarate reversible transport via symport
   2-Oxoglutarate [extracellular space] + H+ [extracellular space] -> 2-Oxoglutarate [cytosol] + H+ [cytosol]
   Genes: ABAYE0815
Subsystem: AKG transport

1. Citrate reversible transport via symport
   Citrate [extracellular space] + H+ [extracellular space] -> Citrate [cytosol] + H+ [cytosol]
Subsystem: CIT transport

1. Formate transport via diffusion
   Formate [extracellular space] -> Formate [cytosol]
Subsystem: FORMATE transport

1. Isocitrate transport inout via proton symport
   H+ [extracellular space] + Isocitrate [extracellular space] -> H+ [cytosol] + Isocitrate [cytosol]
Subsystem: ICIT transport

1. Malate transport via proton symport (2 H)
   2 H+ [extracellular space] + L-Malate [extracellular space] -> 2 H+ [cytosol] + L-Malate [cytosol]
   Genes: ABAYE1360 or ABAYE1202
2. SUCMALt
   L-Malate [cytosol] + Succinate [extracellular space] <-> L-Malate [extracellular space] + Succinate [cytosol]
Subsystem: MAL transport

1. Succinate transport via proton symport
   H+ [extracellular space] + Succinate [extracellular space] -> H+ [cytosol] + Succinate [cytosol]
   Genes: ABAYE2858
2. Succinate transport via ABC system
   ATP C10H12N5O13P3 [cytosol] + H2O [cytosol] + Succinate [extracellular space] -> ADP C10H12N5O10P2 [cytosol] + H+ [cytosol] + Phosphate [cytosol] + Succinate [cytosol]
Subsystem: SUCC transport

1. Glycolate transport via diffusion
   Glycolate C2H3O3 [extracellular space] -> Glycolate C2H3O3 [cytosol]
Subsystem: GLYCOLATE transport

1. Nitrate transport, extracellular
   Nitrate [extracellular space] -> Nitrate [cytosol]
   Genes: ABAYE1150 or ABAYE1725 or ABAYE1768 or ABAYE1785
Subsystem: NO3 transport

1. Phosphate transport in/out via three Na+ symporter
   3 Sodium [extracellular space] + Phosphate [extracellular space] -> 3 Sodium [cytosol] + Phosphate [cytosol]
   Genes: ABAYE3171
Subsystem: PI transport

1. Sulfate transport via ABC system, EC 3.6.3.25
   ATP C10H12N5O13P3 [cytosol] + H2O [cytosol] + Sulfate [extracellular space] -> ADP C10H12N5O10P2 [cytosol] + H+ [cytosol] + Phosphate [cytosol] + Sulfate [cytosol]
   Genes: ABAYE0928 and ABAYE0926 and ABAYE0930 and ABAYE0927
Subsystem: SLF transport

1. L-aspartate transport via ABC system, EC 3.6.3.21
   L-Aspartate [extracellular space] + ATP C10H12N5O13P3 [cytosol] + H2O [cytosol] -> ADP C10H12N5O10P2 [cytosol] + L-Aspartate [cytosol] + H+ [cytosol] + Phosphate [cytosol]
   Genes: artP [ABAYE2158] and ABAYE2160 and ABAYE2161 and ABAYE2159
2. L aspartate reversible transport via proton symport
   L-Aspartate [extracellular space] + H+ [extracellular space] -> L-Aspartate [cytosol] + H+ [cytosol]
   Genes: ABAYE3346
Subsystem: ASP transport

1. L-cysteine transport via ABC system, EC 3.6.3.21
   ATP C10H12N5O13P3 [cytosol] + L-Cysteine [extracellular space] + H2O [cytosol] -> ADP C10H12N5O10P2 [cytosol] + L-Cysteine [cytosol] + H+ [cytosol] + Phosphate [cytosol]
2. L cysteine reversible transport via proton symport
   L-Cysteine [extracellular space] + H+ [extracellular space] -> L-Cysteine [cytosol] + H+ [cytosol]
Subsystem: CYS transport

1. D-alanine transport via proton symport
   D-Alanine [extracellular space] + H+ [extracellular space] -> D-Alanine [cytosol] + H+ [cytosol]
Subsystem: DALA transport

1. D glutamate transport in via proton symport
   D-Glutamate [extracellular space] + H+ [extracellular space] -> D-Glutamate [cytosol] + H+ [cytosol]
Subsystem: DGLU transport

1. L-histidine transport via ABC system, EC 3.6.3.21
   ATP C10H12N5O13P3 [cytosol] + H2O [cytosol] + L-Histidine [extracellular space] -> ADP C10H12N5O10P2 [cytosol] + H+ [cytosol] + L-Histidine [cytosol] + Phosphate [cytosol]
   Genes: ABAYE1177 or ABAYE1180 or ABAYE1179 or ABAYE1178
2. L histidine reversible transport via proton symport
   H+ [extracellular space] + L-Histidine [extracellular space] -> H+ [cytosol] + L-Histidine [cytosol]
Subsystem: HIS transport

1. L-isoleucine transport via ABC system
   ATP C10H12N5O13P3 [cytosol] + H2O [cytosol] + L-Isoleucine [extracellular space] -> ADP C10H12N5O10P2 [cytosol] + H+ [cytosol] + L-Isoleucine [cytosol] + Phosphate [cytosol]
2. L isoleucine reversible transport via proton symport
   H+ [extracellular space] + L-Isoleucine [extracellular space] -> H+ [cytosol] + L-Isoleucine [cytosol]
   Genes: ABAYE1619
Subsystem: ILE transport

1. L-leucine transport via ABC system
   ATP C10H12N5O13P3 [cytosol] + H2O [cytosol] + L-Leucine [extracellular space] -> ADP C10H12N5O10P2 [cytosol] + H+ [cytosol] + L-Leucine [cytosol] + Phosphate [cytosol]
2. L leucine reversible transport via proton symport
   H+ [extracellular space] + L-Leucine [extracellular space] -> H+ [cytosol] + L-Leucine [cytosol]
   Genes: ABAYE1619
Subsystem: LEU transport

1. L-lysine transport via ABC system, EC 3.6.3.21
   ATP C10H12N5O13P3 [cytosol] + H2O [cytosol] + L-Lysine [extracellular space] -> ADP C10H12N5O10P2 [cytosol] + H+ [cytosol] + L-Lysine [cytosol] + Phosphate [cytosol]
   Genes: ABAYE2253
2. L lysine transport out via proton antiport reversible
   H+ [extracellular space] + L-Lysine [cytosol] <-> H+ [cytosol] + L-Lysine [extracellular space]
   Genes: ABAYE0237 or ABAYE2263 or ABAYE2673
Subsystem: LYS transport

1. L-methionine transport via ABC system
   ATP C10H12N5O13P3 [cytosol] + H2O [cytosol] + L-Methionine [extracellular space] -> ADP C10H12N5O10P2 [cytosol] + H+ [cytosol] + L-Methionine [cytosol] + Phosphate [cytosol]
   Genes: (ABAYE1365 or ABAYE2168 or ABAYE2167 or ABAYE2638) and (ABAYE2170 or ABAYE1363)
2. L methionine reversible transport via proton symport
   H+ [extracellular space] + L-Methionine [extracellular space] -> H+ [cytosol] + L-Methionine [cytosol]
Subsystem: MET transport

1. L phenylalanine reversible transport via proton symport
   H+ [extracellular space] + L-Phenylalanine [extracellular space] -> H+ [cytosol] + L-Phenylalanine [cytosol]
   Genes: ABAYE1600 and (ABAYE1031 or ABAYE0069 or ABAYE0720)
2. L-phenylalanine transport via diffusion (extracellular to cytosol)
   L-Phenylalanine [extracellular space] -> L-Phenylalanine [cytosol]
Subsystem: PHE transport

1. L-serine transport via ABC system
   ATP C10H12N5O13P3 [cytosol] + H2O [cytosol] + L-Serine [extracellular space] -> ADP C10H12N5O10P2 [cytosol] + H+ [cytosol] + Phosphate [cytosol] + L-Serine [cytosol]
2. L serine reversible transport via proton symport
   H+ [extracellular space] + L-Serine [extracellular space] -> H+ [cytosol] + L-Serine [cytosol]
Subsystem: SER transport

1. L-threonine transport via ABC system
   ATP C10H12N5O13P3 [cytosol] + H2O [cytosol] + L-Threonine [extracellular space] -> ADP C10H12N5O10P2 [cytosol] + H+ [cytosol] + Phosphate [cytosol] + L-Threonine [cytosol]
2. L threonine reversible transport via proton symport
   H+ [extracellular space] + L-Threonine [extracellular space] -> H+ [cytosol] + L-Threonine [cytosol]
Subsystem: THR transport

1. L tryptophan reversible transport via proton symport
   H+ [extracellular space] + L-Tryptophan [extracellular space] -> H+ [cytosol] + L-Tryptophan [cytosol]
   Genes: ABAYE1031 or ABAYE0069 or ABAYE0720
Subsystem: TRP transport

1. L tyrosine reversible transport via proton symport
   H+ [extracellular space] + L-Tyrosine [extracellular space] -> H+ [cytosol] + L-Tyrosine [cytosol]
   Genes: ABAYE1031 or ABAYE0069 or ABAYE0720
2. L-tyrosine transport
   L-Tyrosine [extracellular space] -> L-Tyrosine [cytosol]
Subsystem: TYR transport

1. L-valine transport via ABC system
   ATP C10H12N5O13P3 [cytosol] + H2O [cytosol] + L-Valine [extracellular space] -> ADP C10H12N5O10P2 [cytosol] + H+ [cytosol] + Phosphate [cytosol] + L-Valine [cytosol]
2. L valine reversible transport via proton symport
   H+ [extracellular space] + L-Valine [extracellular space] -> H+ [cytosol] + L-Valine [cytosol]
   Genes: ABAYE1619
Subsystem: VAL transport

1. D-serine transport via proton symport
   H+ [extracellular space] + D-Serine [extracellular space] -> H+ [cytosol] + D-Serine [cytosol]
Subsystem: DSER transport

1. Ornithine transport via ABC system, EC 3.6.3.21
   ATP C10H12N5O13P3 [cytosol] + H2O [cytosol] + Ornithine [extracellular space] -> ADP C10H12N5O10P2 [cytosol] + H+ [cytosol] + Ornithine [cytosol] + Phosphate [cytosol]
   Genes: ABAYE2253
Subsystem: ORN transport

1. Putrescine transport via ABC system, EC 3.6.3.31
   ATP C10H12N5O13P3 [cytosol] + H2O [cytosol] + Putrescine [extracellular space] -> ADP C10H12N5O10P2 [cytosol] + H+ [cytosol] + Phosphate [cytosol] + Putrescine [cytosol]
Subsystem: PTRC transport

1. Spermidine transport via ABC system, EC 3.6.3.31
   ATP C10H12N5O13P3 [cytosol] + H2O [cytosol] + Spermidine [extracellular space] -> ADP C10H12N5O10P2 [cytosol] + H+ [cytosol] + Phosphate [cytosol] + Spermidine [cytosol]
Subsystem: SPRMD transport

1. Urea transport via facilitate diffusion
   Urea CH4N2O [extracellular space] -> Urea CH4N2O [cytosol]
Subsystem: UREA transport

1. Choline transport via proton symport
   Choline C5H14NO [extracellular space] + H+ [extracellular space] -> Choline C5H14NO [cytosol] + H+ [cytosol]
   Genes: ABAYE2963 or (ABAYE2864 or ABAYE2865 or ABAYE0190)
Subsystem: CHOLINE transport

1. Adenosine transport in via proton symport
   Adenosine [extracellular space] + H+ [extracellular space] -> Adenosine [cytosol] + H+ [cytosol]
Subsystem: ADN transport

1. Cytidine transport in via proton symport
   Cytidine [extracellular space] + H+ [extracellular space] -> Cytidine [cytosol] + H+ [cytosol]
Subsystem: CYTD transport

1. Deoxyadenosine transport in via proton symport
   Deoxyadenosine [extracellular space] + H+ [extracellular space] -> Deoxyadenosine [cytosol] + H+ [cytosol]
Subsystem: DA transport

1. Deoxycytidine transport in via proton symport
   Deoxycytidine [extracellular space] + H+ [extracellular space] -> Deoxycytidine [cytosol] + H+ [cytosol]
Subsystem: DC transport

1. Deoxyguanosine transport in via proton symport
   Deoxyguanosine [extracellular space] + H+ [extracellular space] -> Deoxyguanosine [cytosol] + H+ [cytosol]
Subsystem: DG transport

1. Thymidine transport in via proton symport
   H+ [extracellular space] + Thymidine C10H14N2O5 [extracellular space] -> H+ [cytosol] + Thymidine C10H14N2O5 [cytosol]
Subsystem: DT transport

1. Deoxyuridine transport in via proton symport
   Deoxyuridine [extracellular space] + H+ [extracellular space] -> Deoxyuridine [cytosol] + H+ [cytosol]
Subsystem: DU transport

1. Guanosine transport in via proton symport
   Guanosine [extracellular space] + H+ [extracellular space] -> Guanosine [cytosol] + H+ [cytosol]
Subsystem: GSN transport

1. Uridine transport in via proton symport
   H+ [extracellular space] + Uridine [extracellular space] -> H+ [cytosol] + Uridine [cytosol]
Subsystem: URI transport

1. Cytosine transport in via proton symport
   Cytosine [extracellular space] + H+ [extracellular space] -> Cytosine [cytosol] + H+ [cytosol]
   Genes: ABAYE2331 or ABAYE2145
Subsystem: CT transport

1. Xanthine transport in via proton symport
   H+ [extracellular space] + Xanthine [extracellular space] -> H+ [cytosol] + Xanthine [cytosol]
   Genes: ABAYE0645
Subsystem: XAN transport

1. Uracil transport in via proton symport
   H+ [extracellular space] + Uracil [extracellular space] -> H+ [cytosol] + Uracil [cytosol]
   Genes: ABAYE0027 or (ABAYE2331 or ABAYE2145)
Subsystem: URA transport

1. Taurine transport via ABC system, EC 3.6.3.36
   ATP C10H12N5O13P3 [cytosol] + H2O [cytosol] + Taurine C2H7NO3S [extracellular space] -> ADP C10H12N5O10P2 [cytosol] + H+ [cytosol] + Phosphate [cytosol] + Taurine C2H7NO3S [cytosol]
   Genes: tauB [ABAYE2211] or ABAYE2210 or ABAYE2212 or ((ABAYE3841 or ABAYE3840) and ABAYE3843 and ssuB [ABAYE3844])
Subsystem: TR transport

1. Ethanolamine transport inout via proton symport
   Ethanolamine [extracellular space] + H+ [extracellular space] -> Ethanolamine [cytosol] + H+ [cytosol]
Subsystem: ETHA transport

1. Glycine betaine transport via ABC system
   ATP C10H12N5O13P3 [cytosol] + Glycine betaine [extracellular space] + H2O [cytosol] -> ADP C10H12N5O10P2 [cytosol] + Glycine betaine [cytosol] + H+ [cytosol] + Phosphate [cytosol]
   Genes: ABAYE3090
Subsystem: BETAINE transport

1. Benzoate transport (diffusion)
   Benzoate [extracellular space] -> Benzoate [cytosol]
Subsystem: BZ transport

1. GGGTPP1
   N-Carbamoyl-beta-alanine + L-Glutamate + H+ -> Gamma-Glutamyl-beta-cyanoalanine  (cytosol)
   Genes: ABAYE2905
2. GGGTPP2
   3-Aminopropiononitrile + L-Glutamate + H+ -> Gamma-Glutamyl-beta-aminopropiononitrile  (cytosol)
   Genes: ABAYE2905
Subsystem: Cyanoamino acid metabolism

1. Acetolactate synthase (step 1)
   H+ + Pyruvate + Thiamine diphosphate -> 2-(alpha-Hydroxyethyl)thiamine diphosphate + CO2  (cytosol)
Subsystem: Glycolysis/Gluconeogensis/Butanoate metabolism

1. NONACP
   3 Malonyl-[acyl-carrier protein] + 6 NADPH + Propanoyl-ACP -> 3 Acyl carrier protein + 3 CO2 + 6 NADP+ + Nonanoyl-ACP  (cytosol)
   Genes: ABAYE1514 or ABAYE1706 or ABAYE2246 or (ABAYE2992 and ABAYE3250 and ABAYE2951 and ABAYE2562 and ABAYE1586)
Subsystem: Fatty acid biosynthesis             (nonanoic acid; c9:0)

1. DECACP
   Acetyl-ACP + 4 Malonyl-[acyl-carrier protein] + 8 NADPH -> 4 Acyl carrier protein + 4 CO2 + Decanoyl acyl carrier protein + 8 NADP+  (cytosol)
   Genes: ABAYE1514 or ABAYE1706 or ABAYE2246 or (ABAYE2992 and ABAYE3250 and ABAYE2951 and ABAYE2562 and ABAYE1586)
Subsystem: Fatty acid biosynthesis             (decanoic acid; c10:0)

1. UNDACP
   4 Malonyl-[acyl-carrier protein] + 8 NADPH + Propanoyl-ACP -> 4 Acyl carrier protein + 4 CO2 + 8 NADP+ + Undecanoyl-ACP  (cytosol)
   Genes: ABAYE1514 or ABAYE1706 or ABAYE2246 or (ABAYE2992 and ABAYE3250 and ABAYE2951 and ABAYE2562 and ABAYE1586)
Subsystem: Fatty acid biosynthesis         (undecanoic acid; c11:0)

1. DODECACP
   Acetyl-ACP + 5 Malonyl-[acyl-carrier protein] + 10 NADPH -> 5 Acyl carrier protein + 5 CO2 + Dodecanoyl-ACP + 10 NADP+  (cytosol)
   Genes: ABAYE1514 or ABAYE1706 or ABAYE2246 or (ABAYE2992 and ABAYE3250 and ABAYE2951 and ABAYE2562 and ABAYE1586)
Subsystem: Fatty acid biosynthesis         (dodecanoic acid; c12:0)

1. TRIACP
   5 Malonyl-[acyl-carrier protein] + 10 NADPH + Propanoyl-ACP -> 5 Acyl carrier protein + 5 CO2 + 10 NADP+ + Tridecanoyl-ACP  (cytosol)
   Genes: ABAYE1514 or ABAYE1706 or ABAYE2246 or (ABAYE2992 and ABAYE3250 and ABAYE2951 and ABAYE2562 and ABAYE1586)
Subsystem: Fatty acid biosynthesis           (tridecanoic acid; c13:0)

1. TETACP
   Acetyl-ACP + 6 Malonyl-[acyl-carrier protein] + 12 NADPH -> 6 Acyl carrier protein + 6 CO2 + 12 NADP+ + Tetradecanoyl-ACP  (cytosol)
   Genes: ABAYE1514 or ABAYE1706 or ABAYE2246 or (ABAYE2992 and ABAYE3250 and ABAYE2951 and ABAYE2562 and ABAYE1586)
Subsystem: Fatty acid biosynthesis       (tetradecanoic acid; c14:0)

1. PENACP
   6 Malonyl-[acyl-carrier protein] + 12 NADPH + Propanoyl-ACP -> 6 Acyl carrier protein + 6 CO2 + 12 NADP+ + Pentadecanoyl-ACP  (cytosol)
   Genes: ABAYE1514 or ABAYE1706 or ABAYE2246 or (ABAYE2992 and ABAYE3250 and ABAYE2951 and ABAYE2562 and ABAYE1586)
Subsystem: Fatty acid biosynthesis     (pentadecanoic acid; c15:0)

1. PENEACP
   6 Malonyl-[acyl-carrier protein] + 11 NADPH + Propanoyl-ACP -> 6 Acyl carrier protein + 6 CO2 + 11 NADP+ + Pentadecenoyl-ACP  (cytosol)
   Genes: ABAYE1514 or ABAYE1706 or ABAYE2246 or (ABAYE2992 and ABAYE3250 and ABAYE2951 and ABAYE2562 and ABAYE1586)
Subsystem: Fatty acid biosynthesis     (pentadecenoic acid; c15:1)

1. HEXACP
   Acetyl-ACP + 7 Malonyl-[acyl-carrier protein] + 14 NADPH -> 7 Acyl carrier protein + 7 CO2 + Hexanoyl acyl carrier protein + 14 NADP+  (cytosol)
   Genes: ABAYE1514 or ABAYE1706 or ABAYE2246 or (ABAYE2992 and ABAYE3250 and ABAYE2951 and ABAYE2562 and ABAYE1586)
Subsystem: Fatty acid biosynthesis      (hexadecanoic acid; c16:0)

1. HEXEACP
   Acetyl-ACP + 7 Malonyl-[acyl-carrier protein] + 13 NADPH -> 7 Acyl carrier protein + 7 CO2 + Hexadecenoyl-ACP + 13 NADP+  (cytosol)
   Genes: ABAYE1514 or ABAYE1706 or ABAYE2246 or (ABAYE2992 and ABAYE3250 and ABAYE2951 and ABAYE2562 and ABAYE1586)
Subsystem: Fatty acid biosynthesis      (hexadecenoic acid; c16:1)

1. HEPACP
   7 Malonyl-[acyl-carrier protein] + 14 NADPH + Propanoyl-ACP -> 7 Acyl carrier protein + 7 CO2 + Heptadecanoyl-ACP + 14 NADP+  (cytosol)
   Genes: ABAYE1514 or ABAYE1706 or ABAYE2246 or (ABAYE2992 and ABAYE3250 and ABAYE2951 and ABAYE2562 and ABAYE1586)
Subsystem: Fatty acid biosynthesis     (heptadecanoic acid; c17:0)

1. HEPEACP
   7 Malonyl-[acyl-carrier protein] + 13 NADPH + Propanoyl-ACP -> 7 Acyl carrier protein + 7 CO2 + Heptadecenoyl-ACP + 13 NADP+  (cytosol)
   Genes: ABAYE1514 or ABAYE1706 or ABAYE2246 or (ABAYE2992 and ABAYE3250 and ABAYE2951 and ABAYE2562 and ABAYE1586)
Subsystem: Fatty acid biosynthesis     (heptadecenoic acid; c17:1)

1. OCTACP
   Acetyl-ACP + 8 Malonyl-[acyl-carrier protein] + 16 NADPH -> 8 Acyl carrier protein + 8 CO2 + 16 NADP+ + Octanoyl acyl carrier protein  (cytosol)
   Genes: ABAYE1514 or ABAYE1706 or ABAYE2246 or (ABAYE2992 and ABAYE3250 and ABAYE2951 and ABAYE2562 and ABAYE1586)
Subsystem: Fatty acid biosynthesis      (octadecanoic acid; c18:0)

1. OCTEACP
   Acetyl-ACP + 8 Malonyl-[acyl-carrier protein] + 15 NADPH -> 8 Acyl carrier protein + 8 CO2 + 15 NADP+ + Octadecenoyl-ACP  (cytosol)
   Genes: ABAYE1514 or ABAYE1706 or ABAYE2246 or (ABAYE2992 and ABAYE3250 and ABAYE2951 and ABAYE2562 and ABAYE1586)
Subsystem: Fatty acid biosynthesis      (octadecenoic acid; c18:1)

1. NONAACP
   8 Malonyl-[acyl-carrier protein] + 16 NADPH + Propanoyl-ACP -> 8 Acyl carrier protein + 8 CO2 + 16 NADP+ + Nonadecanoyl-ACP  (cytosol)
   Genes: ABAYE1514 or ABAYE1706 or ABAYE2246 or (ABAYE2992 and ABAYE3250 and ABAYE2951 and ABAYE2562 and ABAYE1586)
Subsystem: Fatty acid biosynthesis     (nonadecanoic acid; c19:0)

1. NONEACP
   8 Malonyl-[acyl-carrier protein] + 15 NADPH + Propanoyl-ACP -> 8 Acyl carrier protein + 8 CO2 + 15 NADP+ + Nonadecenoyl-ACP  (cytosol)
   Genes: ABAYE1514 or ABAYE1706 or ABAYE2246 or (ABAYE2992 and ABAYE3250 and ABAYE2951 and ABAYE2562 and ABAYE1586)
Subsystem: Fatty acid biosynthesis     (nonadecenoic acid; c19:1)

1. EICACP
   Acetyl-ACP + 9 Malonyl-[acyl-carrier protein] + 18 NADPH -> 9 Acyl carrier protein + 9 CO2 + Eicosanoyl-ACP + 18 NADP+  (cytosol)
   Genes: ABAYE1514 or ABAYE1706 or ABAYE2246 or (ABAYE2992 and ABAYE3250 and ABAYE2951 and ABAYE2562 and ABAYE1586)
Subsystem: Fatty acid biosynthesis          (eicosanoic acid; c20:0)

1. DECACID
   ATP C10H12N5O13P3 + 5 CoA + Decanoic acid + 4 FAD + 4 NAD+ -> 5 Acetyl-CoA + AMP C10H12N5O7P + 4 FADH2 + 4 NADH + Diphosphate  (cytosol)
   Genes: ABAYE3678 and ABAYE1145 and (ABAYE0436 or ABAYE1204) and (ABAYE1411 or ABAYE2460 or ABAYE3470) and (ABAYE0482 or ABAYE0915 or ABAYE2065 or ABAYE2290 or ABAYE2304 or ABAYE2311 or ABAYE2369 or ABAYE2370 or ABAYE2852 or ABAYE3186 or ABAYE3470 or ABAYE3763 or ABAYE3764) and ABAYE3097 and ABAYE3471
Subsystem: Fatty acid metabolism           (decanoic acid; c10:0)

1. DODECACID
   ATP C10H12N5O13P3 + 6 CoA + Dodecanoic acid + 5 FAD + 5 NAD+ -> 6 Acetyl-CoA + AMP C10H12N5O7P + 5 FADH2 + 5 NADH + Diphosphate  (cytosol)
   Genes: ABAYE3678 and ABAYE1145 and (ABAYE0436 or ABAYE1204) and (ABAYE1411 or ABAYE2460 or ABAYE3470) and (ABAYE0482 or ABAYE0915 or ABAYE2065 or ABAYE2290 or ABAYE2304 or ABAYE2311 or ABAYE2369 or ABAYE2370 or ABAYE2852 or ABAYE3186 or ABAYE3470 or ABAYE3763 or ABAYE3764) and ABAYE3097 and ABAYE3471
Subsystem: Fatty acid metabolism           (dodecanoic acid; c12:0)

1. TETDECACID
   ATP C10H12N5O13P3 + 7 CoA + 6 FAD + 6 NAD+ + Tetradecanoic acid -> 7 Acetyl-CoA + AMP C10H12N5O7P + 6 FADH2 + 6 NADH + Diphosphate  (cytosol)
   Genes: ABAYE3678 and ABAYE1145 and (ABAYE0436 or ABAYE1204) and (ABAYE1411 or ABAYE2460 or ABAYE3470) and (ABAYE0482 or ABAYE0915 or ABAYE2065 or ABAYE2290 or ABAYE2304 or ABAYE2311 or ABAYE2369 or ABAYE2370 or ABAYE2852 or ABAYE3186 or ABAYE3470 or ABAYE3763 or ABAYE3764) and ABAYE3097 and ABAYE3471
Subsystem: Fatty acid metabolism        (tetradecanoic acid; c14:0)

1. PENDECACID
   ATP C10H12N5O13P3 + 7 CoA + 6 FAD + 6 NAD+ + Pentadecanoic acid -> 6 Acetyl-CoA + AMP C10H12N5O7P + 6 FADH2 + 6 NADH + Propanoyl-CoA + Diphosphate  (cytosol)
   Genes: ABAYE3678 and ABAYE1145 and (ABAYE0436 or ABAYE1204) and (ABAYE1411 or ABAYE2460 or ABAYE3470) and (ABAYE0482 or ABAYE0915 or ABAYE2065 or ABAYE2290 or ABAYE2304 or ABAYE2311 or ABAYE2369 or ABAYE2370 or ABAYE2852 or ABAYE3186 or ABAYE3470 or ABAYE3763 or ABAYE3764) and ABAYE3097 and ABAYE3471
Subsystem: Fatty acid metabolism      (pentadecanoic acid; c15:0)

1. HEXDECACID
   ATP C10H12N5O13P3 + 8 CoA + 7 FAD + Hexadecanoic acid + 7 NAD+ -> 8 Acetyl-CoA + AMP C10H12N5O7P + 7 FADH2 + 7 NADH + Diphosphate  (cytosol)
   Genes: ABAYE3678 and ABAYE1145 and (ABAYE0436 or ABAYE1204) and (ABAYE1411 or ABAYE2460 or ABAYE3470) and (ABAYE0482 or ABAYE0915 or ABAYE2065 or ABAYE2290 or ABAYE2304 or ABAYE2311 or ABAYE2369 or ABAYE2370 or ABAYE2852 or ABAYE3186 or ABAYE3470 or ABAYE3763 or ABAYE3764) and ABAYE3097 and ABAYE3471
Subsystem: Fatty acid metabolism       (hexadecanoic acid; c16:0)

1. HEXEDECACID
   ATP C10H12N5O13P3 + 8 CoA + 7 FAD + Hexadecenoic acid + 7 NAD+ -> 8 Acetyl-CoA + AMP C10H12N5O7P + 7 FADH2 + 7 NADH + Diphosphate  (cytosol)
   Genes: ABAYE3678 and ABAYE1145 and (ABAYE0436 or ABAYE1204) and (ABAYE1411 or ABAYE2460 or ABAYE3470) and (ABAYE0482 or ABAYE0915 or ABAYE2065 or ABAYE2290 or ABAYE2304 or ABAYE2311 or ABAYE2369 or ABAYE2370 or ABAYE2852 or ABAYE3186 or ABAYE3470 or ABAYE3763 or ABAYE3764) and ABAYE3097 and ABAYE3471
Subsystem: Fatty acid metabolism       (hexadecenoic acid; c16:1)

1. HEPDECACID
   ATP C10H12N5O13P3 + 8 CoA + 7 FAD + Heptadecanoic acid + 7 NAD+ -> 7 Acetyl-CoA + AMP C10H12N5O7P + 7 FADH2 + 7 NADH + Propanoyl-CoA + Diphosphate  (cytosol)
   Genes: ABAYE3678 and ABAYE1145 and (ABAYE0436 or ABAYE1204) and (ABAYE1411 or ABAYE2460 or ABAYE3470) and (ABAYE0482 or ABAYE0915 or ABAYE2065 or ABAYE2290 or ABAYE2304 or ABAYE2311 or ABAYE2369 or ABAYE2370 or ABAYE2852 or ABAYE3186 or ABAYE3470 or ABAYE3763 or ABAYE3764) and ABAYE3097 and ABAYE3471
Subsystem: Fatty acid metabolism       (heptadecanoic acid; c17:0)

1. HEPEDECACID
   ATP C10H12N5O13P3 + 8 CoA + 7 FAD + Heptadecenoic acid + 7 NAD+ -> 7 Acetyl-CoA + AMP C10H12N5O7P + 7 FADH2 + 7 NADH + Propanoyl-CoA + Diphosphate  (cytosol)
   Genes: ABAYE3678 and ABAYE1145 and (ABAYE0436 or ABAYE1204) and (ABAYE1411 or ABAYE2460 or ABAYE3470) and (ABAYE0482 or ABAYE0915 or ABAYE2065 or ABAYE2290 or ABAYE2304 or ABAYE2311 or ABAYE2369 or ABAYE2370 or ABAYE2852 or ABAYE3186 or ABAYE3470 or ABAYE3763 or ABAYE3764) and ABAYE3097 and ABAYE3471
Subsystem: Fatty acid metabolism       (heptadecenoic acid; c17:1)

1. OCTDECACID
   ATP C10H12N5O13P3 + 9 CoA + 8 FAD + 8 NAD+ + Octadecanoic acid -> 9 Acetyl-CoA + AMP C10H12N5O7P + 8 FADH2 + 8 NADH + Diphosphate  (cytosol)
   Genes: ABAYE3678 and ABAYE1145 and (ABAYE0436 or ABAYE1204) and (ABAYE1411 or ABAYE2460 or ABAYE3470) and (ABAYE0482 or ABAYE0915 or ABAYE2065 or ABAYE2290 or ABAYE2304 or ABAYE2311 or ABAYE2369 or ABAYE2370 or ABAYE2852 or ABAYE3186 or ABAYE3470 or ABAYE3763 or ABAYE3764) and ABAYE3097 and ABAYE3471
Subsystem: Fatty acid metabolism        (octadecanoic acid; c18:0)

1. OCTEDECACID
   ATP C10H12N5O13P3 + 9 CoA + 8 FAD + 8 NAD+ + Octadecenoic acid -> 9 Acetyl-CoA + AMP C10H12N5O7P + 8 FADH2 + 8 NADH + Diphosphate  (cytosol)
   Genes: ABAYE3678 and ABAYE1145 and (ABAYE0436 or ABAYE1204) and (ABAYE1411 or ABAYE2460 or ABAYE3470) and (ABAYE0482 or ABAYE0915 or ABAYE2065 or ABAYE2290 or ABAYE2304 or ABAYE2311 or ABAYE2369 or ABAYE2370 or ABAYE2852 or ABAYE3186 or ABAYE3470 or ABAYE3763 or ABAYE3764) and ABAYE3097 and ABAYE3471
Subsystem: Fatty acid metabolism        (octadecenoic acid; c18:1)

1. Ammonia reversible transport
   Ammonium [extracellular space] <-> Ammonium [cytosol]
   Genes: ABAYE0735 or ABAYE3548
2. H2O transport via diffusion
   H2O [extracellular space] <-> H2O [cytosol]
Subsystem: Transport, Extracellular